Cysteine and methionine metabolism in Bifidobacterium adolescentis ATCC 15703
Subsystem of Baa15703 (hariszaf/metabolic_toy_model), a genome-scale metabolic model of Bifidobacterium adolescentis ATCC 15703. It holds 11 reactions and 11 genes.
The model file names no subsystems; reactions are grouped by the subsystem or pathway that their identifiers have in BiGG, VMH, KEGG or MetaCyc, so a group may be only a fragment of its pathway.

- H2O + 5-Methylthioadenosine <=> Adenine + 5-Methylthio-D-ribose in the cytosol. Methylthioadenosine methylthioribohydrolase (EC 3.2.2.16, 3.2.2.9), encoded by ENSB:vi_njlk1yVSeA-Z and ENSB:vi_njlk1yVSeA-Z.
- H2O + S-Adenosyl-homocysteine <=> Adenine + S-Ribosylhomocysteine in the cytosol. S-Adenosyl-L-homocysteine homocysteinylribohydrolase (EC 3.2.2.9), encoded by ENSB:vi_njlk1yVSeA-Z.
- H2S2O3 + O-Acetyl-L-homoserine + trdrd => Acetate + H+ + Sulfite + Homocysteine + trdox in the cytosol. O-acetyl-L-homoserine acetate-lyase (L-homocysteine forming), encoded by ENSB:uaIg5oVcFGIISEx or ENSB:ob67F5WInViwpuf.
- Homocysteine + 5-Methyltetrahydropteroyltri-L-glutamate <=> L-Methionine + Tetrahydropteroyltri-L-glutamate in the cytosol. 5-Methyltetrahydropteroyltri-L-glutamate:L-homocysteine S-methyltransferase (EC 2.1.1.14), encoded by ENSB:m3sd-s-9GAoTVfH.
- H2O + ATP + L-Methionine => Phosphate + PPi + S-Adenosyl-L-methionine + H+ in the cytosol. ATP:L-methionine S-adenosyltransferase (EC 2.5.1.6), encoded by ENSB:SedhdcfwAN6-G7E.
- H2O + L-Cysteine => NH3 + Pyruvate + H+ + H2S in the cytosol. L-Cysteine hydrogen-sulfide-lyase (deaminating; pyruvate-forming) (EC 4.1.99.1, 4.4.1.1, 4.4.1.28), encoded by ENSB:tkxzFmpE9sQa1tz or ENSB:hpUpp9nyUmsI8WO.
- H2S + O-Succinyl-L-homoserine => Succinate + Homocysteine in the cytosol. O4-succinyl-L-homoserine:hydrogen sulfide S-(3-amino-3-carboxypropyl)transferase (EC 2.5.1.-, 2.5.1.48), encoded by ENSB:uaIg5oVcFGIISEx or ENSB:ob67F5WInViwpuf.
- L-Cysteine + O-Succinyl-L-homoserine <=> Succinate + H+ + (2R)-2-azaniumyl-4-{[(2R)-2-azaniumyl-2-carboxylatoethyl]sulfanyl}butanoate in the cytosol. O-Succinyl-L-homoserine succinate-lyase (adding cysteine) (EC 2.5.1.48, 4.2.99.9), encoded by ENSB:uaIg5oVcFGIISEx or ENSB:ob67F5WInViwpuf.
- H2S + O-Acetyl-L-homoserine => Acetate + Homocysteine in the cytosol. O-acetyl-L-homoserine:hydrogen sulfide S-(3-amino-3-carboxypropyl)transferase (EC 2.5.1.49, 4.2.99.10), encoded by ENSB:uaIg5oVcFGIISEx or ENSB:ob67F5WInViwpuf.
- 2-Oxoglutarate + L-Cysteine <=> L-Glutamate + Mercaptopyruvate in the cytosol. L-Cysteine:2-oxoglutarate aminotransferase (EC 2.6.1.1, 2.6.1.3), encoded by ENSB:I1jMQ0JDMkeH0f5 or ENSB:Op_wzm5100ZXJlr or ENSB:JR84BiBesnHqmVD.
- Succinyl-CoA + L-Homoserine => CoA + O-Succinyl-L-homoserine in the cytosol. Succinyl-CoA:L-homoserine O-succinyltransferase (EC 2.3.1.46), encoded by ENSB:TsquKYX85N5Dk7g.